One subsystem of AGORA2 Escherichia coli P0304816 3, a genome-scale metabolic model of Escherichia coli P0304816 3, version 2.01: 13 reactions and 12 genes.

- N6-(1,2-Dicarboxyethyl)-AMP <-> AMP + Fumarate in the cytosol. adenylsuccinate lyase (EC 4.3.2.2), encoded by ECP03048163_RS06915.
- (S)-2-[5-Amino-1-(5-phospho-D-ribosyl)imidazole-4-carboxamido]succinate <-> 5-Amino-1-(5-Phospho-D-ribosyl)imidazole-4-carboxamide + Fumarate in the cytosol. adenylosuccinate lyase (EC 4.3.2.2), encoded by ECP03048163_RS06915.
- 10-Formyltetrahydrofolate + 5-Amino-1-(5-Phospho-D-ribosyl)imidazole-4-carboxamide <-> 5-Formamido-1-(5-phospho-D-ribosyl)imidazole-4-carboxamide + 5,6,7,8-Tetrahydrofolate in the cytosol. Phosphoribosylaminoimidazolecarboxamide Formyltransferase (EC 2.1.2.3), encoded by 1116179.3.4310_12.peg.
- H2O + IMP <-> 5-Formamido-1-(5-phospho-D-ribosyl)imidazole-4-carboxamide in the cytosol. IMP Cyclohydrolase (EC 2.1.2.3, 3.5.4.10), encoded by 1116179.3.4310_12.peg.
- L-glutamine + H2O + 5-Phospho-alpha-D-ribose 1-diphosphate -> L-glutamate + Diphosphate + 5-Phospho-beta-D-ribosylamine in the cytosol. Glutamine Phosphoribosyldiphosphate Amidotransferase (EC 2.4.2.14), encoded by 1116179.3.2531.peg.
- ATP + Glycine + 5-Phospho-beta-D-ribosylamine -> ADP + N1-(5-Phospho-D-ribosyl)glycinamide + H+ + phosphate in the cytosol. phosphoribosylglycinamide synthetase (EC 6.3.4.13), encoded by 1116179.3.4309.peg.
- 10-Formyltetrahydrofolate + N1-(5-Phospho-D-ribosyl)glycinamide -> N2-Formyl-N1-(5-phospho-D-ribosyl)glycinamide + H+ + 5,6,7,8-Tetrahydrofolate in the cytosol. phosphoribosylglycinamide formyltransferase, irreversible (EC 2.1.2.2), encoded by 1116179.3.1711_4.peg or 1116179.3.2702_3.peg.
- ATP + N2-Formyl-N1-(5-phospho-D-ribosyl)glycinamide + L-glutamine + H2O -> ADP + 2-(Formamido)-N1-(5-phospho-D-ribosyl)acetamidine + L-glutamate + H+ + phosphate in the cytosol. Phosphoribosylformylglycinamidine Synthase (EC 6.3.5.3), encoded by 1116179.3.2764_5_6.peg or 1116179.3.2764_5_6.peg.
- ATP + 2-(Formamido)-N1-(5-phospho-D-ribosyl)acetamidine -> ADP + 5-amino-1-(5-phospho-D-ribosyl)imidazole + 2 H+ + phosphate in the cytosol. phosphoribosylaminoimidazole synthase (EC 6.3.3.1), encoded by 1116179.3.2701_8.peg.
- 5-amino-1-(5-phospho-D-ribosyl)imidazole + ATP + Bicarbonate -> 5-amino-1-(5-phospho-D-ribosyl)imidazole-4-carboxylate + ADP + H+ + phosphate in the cytosol. Phosphoribosylaminoimidazole carboxylase (EC 4.1.1.21), encoded by 1116179.3.549_9.peg.
- 5-amino-1-(5-phospho-D-ribosyl)imidazole-4-carboxylate + L-aspartate + ATP -> (S)-2-[5-Amino-1-(5-phospho-D-ribosyl)imidazole-4-carboxamido]succinate + ADP + H+ + phosphate in the cytosol. phosphoribosylaminoimidazolesuccinocarboxamide synthase (EC 6.3.2.6), encoded by 1116179.3.2676_10.peg.
- ATP + Formate + N1-(5-Phospho-D-ribosyl)glycinamide -> ADP + N2-Formyl-N1-(5-phospho-D-ribosyl)glycinamide + H+ + phosphate in the cytosol. GAR transformylase-T (EC 2.1.2.-), encoded by ECP03048163_RS08800.
- ATP + Inosine -> ADP + H+ + IMP in the cytosol. Insosine Kinase (EC 2.7.1.73), encoded by ECP03048163_RS02470.

Genes: ECP03048163_RS06915, 1116179.3.4310_12.peg, 1116179.3.549_9.peg, 1116179.3.1711_4.peg, 1116179.3.2702_3.peg, ECP03048163_RS08800, 1116179.3.2531.peg, ECP03048163_RS02470, 1116179.3.4309.peg, 1116179.3.2701_8.peg, 1116179.3.2676_10.peg, 1116179.3.2764_5_6.peg

Subsystem: Purine synthesis